One subsystem of AGORA2 Lactobacillus ruminis SPM0211, a genome-scale metabolic model of Lactobacillus ruminis SPM0211, version 2.01: 100 reactions and 9 genes.
Reactions are grouped by the subsystem they have in other AGORA2 strains.

reaction | equation | compartment | EC | gene rule | PMID
2-methylpropionyl-ACPmalonyl-[acyl-carrier-protein] C-acyltransferase (decarboxylating) | 2-methylpropionyl-ACP,isobutyryl-ACP + H+ + Malonyl-[acyl-carrier protein] -> 4-methyl-3-oxo-pentanoyl-ACP + acyl carrier protein + CO2 | cytoplasm | 2.3.1.41 | (LRU_RS10470 or LRU_RS03355) and LRU_RS03335 | -
4-methyl-3-oxo-pentanoyl-ACPNADP+ oxidoreductase | 4-methyl-3-oxo-pentanoyl-ACP + H+ + NADPH <-> 4-methyl-3-hydroxy-pentanoyl-ACP + NADP+ | cytoplasm | 1.1.1.100 | LRU_RS03340 or LRU_RS06365 or LRU_RS00290 | -
3-methylbutanoyl-ACPmalonyl-[acyl-carrier-protein] C-acyltransferase (decarboxylating) | 3-methylbutanoyl-ACP,isovaleryl-ACP + H+ + Malonyl-[acyl-carrier protein] -> 5-methyl-3-oxo-hexanoyl-ACP + acyl carrier protein + CO2 | cytoplasm | 2.3.1.41 | LRU_RS03335 and (LRU_RS03355 or LRU_RS10470) | -
5-methyl-3-oxo-hexanoyl-ACPNADP+ oxidoreductase | 5-methyl-3-oxo-hexanoyl-ACP + H+ + NADPH <-> 5-methyl-3-hydroxy-hexanoyl-ACP + NADP+ | cytoplasm | 1.1.1.100 | LRU_RS00290 or LRU_RS06365 or LRU_RS03340 | -
5-methyl-3-hydroxy-hexanoyl-ACP hydro-lyase | 5-methyl-3-hydroxy-hexanoyl-ACP -> 5-methyl-trans-hex-2-enoyl-ACP + H2O | cytoplasm | 4.2.1.59 | - | -
5-methyl-trans-hex-2-enoyl-ACPNAD+ oxidoreductase (A-specific) | 5-methyl-trans-hex-2-enoyl-ACP + H+ + NADH -> 5-methyl-hexanoyl-ACP + NAD+ | cytoplasm | 1.3.1.9 | LRU_RS03305 | -
5-methyl-hexanoyl-ACPmalonyl-[acyl-carrier-protein] C-acyltransferase (decarboxylating) | 5-methyl-hexanoyl-ACP + H+ + Malonyl-[acyl-carrier protein] -> 7-methyl-3-oxo-octanoyl-ACP + acyl carrier protein + CO2 | cytoplasm | 2.3.1.41 | LRU_RS03335 and (LRU_RS10470 or LRU_RS03355) | -
7-methyl-3-oxo-octanoyl-ACPNADP+ oxidoreductase | 7-methyl-3-oxo-octanoyl-ACP + H+ + NADPH <-> 7-methyl-3-hydroxy-octanoyl-ACP + NADP+ | cytoplasm | 1.1.1.100 | LRU_RS03340 or LRU_RS06365 or LRU_RS00290 | -
7-methyl-3-hydroxy-octanoyl-ACP hydro-lyase | 7-methyl-3-hydroxy-octanoyl-ACP -> 7-methyl-trans-oct-2-enoyl-ACP + H2O | cytoplasm | 4.2.1.59 | - | -
7-methyl-trans-oct-2-enoyl-ACPNAD+ oxidoreductase (A-specific) | 7-methyl-trans-oct-2-enoyl-ACP + H+ + NADH -> 7-methyl-octanoyl-ACP + NAD+ | cytoplasm | 1.3.1.9 | LRU_RS03305 | -
7-methyl-octanoyl-ACPmalonyl-[acyl-carrier-protein] C-acyltransferase (decarboxylating) | 7-methyl-octanoyl-ACP + H+ + Malonyl-[acyl-carrier protein] -> 9-methyl-3-oxo-decanoyl-ACP + acyl carrier protein + CO2 | cytoplasm | 2.3.1.41 | LRU_RS03335 and (LRU_RS10470 or LRU_RS03355) | -
9-methyl-3-oxo-decanoyl-ACPNADP+ oxidoreductase | 9-methyl-3-oxo-decanoyl-ACP + H+ + NADPH <-> 9-methyl-3-hydroxy-decanoyl-ACP + NADP+ | cytoplasm | 1.1.1.100 | LRU_RS00290 or LRU_RS06365 or LRU_RS03340 | -
9-methyl-3-hydroxy-decanoyl-ACP hydro-lyase | 9-methyl-3-hydroxy-decanoyl-ACP -> 9-methyl-trans-dec-2-enoyl-ACP + H2O | cytoplasm | 4.2.1.59 | - | -
9-methyl-trans-dec-2-enoyl-ACPNAD+ oxidoreductase (A-specific) | 9-methyl-trans-dec-2-enoyl-ACP + H+ + NADH -> 9-methyl-decanoyl-ACP + NAD+ | cytoplasm | 1.3.1.9 | LRU_RS03305 | -
9-methyl-decanoyl-ACPmalonyl-[acyl-carrier-protein] C-acyltransferase (decarboxylating) | 9-methyl-decanoyl-ACP + H+ + Malonyl-[acyl-carrier protein] -> 11-methyl-3-oxo-dodecanoyl-ACP + acyl carrier protein + CO2 | cytoplasm | 2.3.1.41 | (LRU_RS10470 or LRU_RS03355) and LRU_RS03335 | -
11-methyl-3-oxo-dodecanoyl-ACPNADP+ oxidoreductase | 11-methyl-3-oxo-dodecanoyl-ACP + H+ + NADPH <-> 11-methyl-3-hydroxy-dodecanoyl-ACP + NADP+ | cytoplasm | 1.1.1.100 | LRU_RS00290 or LRU_RS03340 or LRU_RS06365 | -
11-methyl-3-hydroxy-dodecanoyl-ACP hydro-lyase | 11-methyl-3-hydroxy-dodecanoyl-ACP -> 11-methyl-trans-dodec-2-enoyl-ACP + H2O | cytoplasm | 4.2.1.59 | - | -
11-methyl-trans-dodec-2-enoyl-ACPNAD+ oxidoreductase (A-specific) | 11-methyl-trans-dodec-2-enoyl-ACP + H+ + NADH -> 11-methyl-dodecanoyl-ACP + NAD+ | cytoplasm | 1.3.1.9 | LRU_RS03305 | -
11-methyl-dodecanoyl-ACPmalonyl-[acyl-carrier-protein] C-acyltransferase (decarboxylating) | 11-methyl-dodecanoyl-ACP + H+ + Malonyl-[acyl-carrier protein] -> 13-methyl-3-oxo-tetra-decanoyl-ACP + acyl carrier protein + CO2 | cytoplasm | 2.3.1.41 | (LRU_RS10470 or LRU_RS03355) and LRU_RS03335 | -
13-methyl-3-oxo-tetra-decanoyl-ACPNADP+ oxidoreductase | 13-methyl-3-oxo-tetra-decanoyl-ACP + H+ + NADPH <-> 13-methyl-3-hydroxy-tetra-decanoyl-ACP + NADP+ | cytoplasm | 1.1.1.100 | LRU_RS00290 or LRU_RS03340 or LRU_RS06365 | -
13-methyl-3-hydroxy-tetra-decanoyl-ACP hydro-lyase | 13-methyl-3-hydroxy-tetra-decanoyl-ACP -> 13-methyl-trans-tetra-dec-2-enoyl-ACP + H2O | cytoplasm | 4.2.1.59 | - | -
13-methyl-trans-tetra-dec-2-enoyl-ACPNAD+ oxidoreductase (A-specific) | 13-methyl-trans-tetra-dec-2-enoyl-ACP + H+ + NADH -> 13-methyl-tetra-decanoyl-ACP + NAD+ | cytoplasm | 1.3.1.9 | LRU_RS03305 | -
13-methyl-tetra-decanoyl-ACPmalonyl-[acyl-carrier-protein] C-acyltransferase (decarboxylating) | 13-methyl-tetra-decanoyl-ACP + H+ + Malonyl-[acyl-carrier protein] -> 15-methyl-3-oxo-hexa-decanoyl-ACP + acyl carrier protein + CO2 | cytoplasm | 2.3.1.41 | (LRU_RS03355 or LRU_RS10470) and LRU_RS03335 | -
15-methyl-3-oxo-hexa-decanoyl-ACPNADP+ oxidoreductase | 15-methyl-3-oxo-hexa-decanoyl-ACP + H+ + NADPH <-> 15-methyl-3-hydroxy-hexa-decanoyl-ACP + NADP+ | cytoplasm | 1.1.1.100 | LRU_RS03340 or LRU_RS06365 or LRU_RS00290 | -
15-methyl-3-hydroxy-hexa-decanoyl-ACP hydro-lyase | 15-methyl-3-hydroxy-hexa-decanoyl-ACP -> 15-methyl-trans-hexa-dec-2-enoyl-ACP + H2O | cytoplasm | 4.2.1.59 | - | -
15-methyl-trans-hexa-dec-2-enoyl-ACPNAD+ oxidoreductase (A-specific) | 15-methyl-trans-hexa-dec-2-enoyl-ACP + H+ + NADH -> 15-methyl-hexa-decanoyl-ACP + NAD+ | cytoplasm | 1.3.1.9 | LRU_RS03305 | -
4-methyl-3-oxo-hexanoyl-ACPmalonyl-[acyl-carrier-protein] C-acyltransferase (decarboxylating) | 2-methylbutanoyl-ACP,2-methylbutyryl-ACP + H+ + Malonyl-[acyl-carrier protein] -> 4-methyl-3-oxo-hexanoyl-ACP + acyl carrier protein + CO2 | cytoplasm | 2.3.1.41 | LRU_RS03335 and (LRU_RS03355 or LRU_RS10470) | -
4-methyl-3-oxo-hexanoyl-ACPNADP+ oxidoreductase | 4-methyl-3-oxo-hexanoyl-ACP + H+ + NADPH <-> 4-methyl-3-hydroxy-hexanoyl-ACP + NADP+ | cytoplasm | 1.1.1.100 | LRU_RS06365 or LRU_RS03340 or LRU_RS00290 | -
4-methyl-3-hydroxy-hexanoyl-ACP hydro-lyase | 4-methyl-3-hydroxy-hexanoyl-ACP -> 4-methyl-trans-hex-2-enoyl-ACP + H2O | cytoplasm | 4.2.1.59 | - | -
4-methyl-trans-hex-2-enoyl-ACPNAD+ oxidoreductase (A-specific) | 4-methyl-trans-hex-2-enoyl-ACP + H+ + NADH -> 4-methyl-hexanoyl-ACP + NAD+ | cytoplasm | 1.3.1.9 | LRU_RS03305 | -
4-methyl-hexanoyl-ACPmalonyl-[acyl-carrier-protein] C-acyltransferase (decarboxylating) | 4-methyl-hexanoyl-ACP + H+ + Malonyl-[acyl-carrier protein] -> 6-methyl-3-oxo-octanoyl-ACP + acyl carrier protein + CO2 | cytoplasm | 2.3.1.41 | (LRU_RS10470 or LRU_RS03355) and LRU_RS03335 | -
6-methyl-3-oxo-octanoyl-ACPNADP+ oxidoreductase | 6-methyl-3-oxo-octanoyl-ACP + H+ + NADPH <-> 6-methyl-3-hydroxy-octanoyl-ACP + NADP+ | cytoplasm | 1.1.1.100 | LRU_RS00290 or LRU_RS03340 or LRU_RS06365 | -
6-methyl-3-hydroxy-octanoyl-ACP hydro-lyase | 6-methyl-3-hydroxy-octanoyl-ACP -> 6-methyl-trans-oct-2-enoyl-ACP + H2O | cytoplasm | 4.2.1.59 | - | -
6-methyl-trans-oct-2-enoyl-ACPNAD+ oxidoreductase (A-specific) | 6-methyl-trans-oct-2-enoyl-ACP + H+ + NADH -> 6-methyl-octanoyl-ACP + NAD+ | cytoplasm | 1.3.1.9 | LRU_RS03305 | -
6-methyl-octanoyl-ACPmalonyl-[acyl-carrier-protein] C-acyltransferase (decarboxylating) | 6-methyl-octanoyl-ACP + H+ + Malonyl-[acyl-carrier protein] -> 8-methyl-3-oxo-decanoyl-ACP + acyl carrier protein + CO2 | cytoplasm | 2.3.1.41 | (LRU_RS03355 or LRU_RS10470) and LRU_RS03335 | -
8-methyl-3-oxo-decanoyl-ACPNADP+ oxidoreductase | 8-methyl-3-oxo-decanoyl-ACP + H+ + NADPH <-> 8-methyl-3-hydroxy-decanoyl-ACP + NADP+ | cytoplasm | 1.1.1.100 | LRU_RS06365 or LRU_RS03340 or LRU_RS00290 | -
8-methyl-3-hydroxy-decanoyl-ACP hydro-lyase | 8-methyl-3-hydroxy-decanoyl-ACP -> 8-methyl-trans-dec-2-enoyl-ACP + H2O | cytoplasm | 4.2.1.59 | - | -
8-methyl-trans-dec-2-enoyl-ACPNAD+ oxidoreductase (A-specific) | 8-methyl-trans-dec-2-enoyl-ACP + H+ + NADH -> 8-methyl-decanoyl-ACP + NAD+ | cytoplasm | 1.3.1.9 | LRU_RS03305 | -
8-methyl-decanoyl-ACPmalonyl-[acyl-carrier-protein] C-acyltransferase (decarboxylating) | 8-methyl-decanoyl-ACP + H+ + Malonyl-[acyl-carrier protein] -> 10-methyl-3-oxo-dodecanoyl-ACP + acyl carrier protein + CO2 | cytoplasm | 2.3.1.41 | (LRU_RS03355 or LRU_RS10470) and LRU_RS03335 | -
10-methyl-3-oxo-dodecanoyl-ACPNADP+ oxidoreductase | 10-methyl-3-oxo-dodecanoyl-ACP + H+ + NADPH <-> 10-methyl-3-hydroxy-dodecanoyl-ACP + NADP+ | cytoplasm | 1.1.1.100 | LRU_RS03340 or LRU_RS06365 or LRU_RS00290 | -
10-methyl-3-hydroxy-dodecanoyl-ACP hydro-lyase | 10-methyl-3-hydroxy-dodecanoyl-ACP -> 10-methyl-trans-dodec-2-enoyl-ACP + H2O | cytoplasm | 4.2.1.59 | - | -
10-methyl-trans-dodec-2-enoyl-ACPNAD+ oxidoreductase (A-specific) | 10-methyl-trans-dodec-2-enoyl-ACP + H+ + NADH -> 10-methyl-dodecanoyl-ACP + NAD+ | cytoplasm | 1.3.1.9 | LRU_RS03305 | -
10-methyl-dodecanoyl-ACPmalonyl-[acyl-carrier-protein] C-acyltransferase (decarboxylating) | 10-methyl-dodecanoyl-ACP + H+ + Malonyl-[acyl-carrier protein] -> 12-methyl-3-oxo-tetra-decanoyl-ACP + acyl carrier protein + CO2 | cytoplasm | 2.3.1.41 | (LRU_RS10470 or LRU_RS03355) and LRU_RS03335 | -
12-methyl-3-oxo-tetra-decanoyl-ACPNADP+ oxidoreductase | 12-methyl-3-oxo-tetra-decanoyl-ACP + H+ + NADPH <-> 12-methyl-3-hydroxy-tetra-decanoyl-ACP + NADP+ | cytoplasm | 1.1.1.100 | LRU_RS03340 or LRU_RS06365 or LRU_RS00290 | -
12-methyl-3-hydroxy-tetra-decanoyl-ACP hydro-lyase | 12-methyl-3-hydroxy-tetra-decanoyl-ACP -> 12-methyl-trans-tetra-dec-2-enoyl-ACP + H2O | cytoplasm | 4.2.1.59 | - | -
12-methyl-trans-tetra-dec-2-enoyl-ACPNAD+ oxidoreductase (A-specific) | 12-methyl-trans-tetra-dec-2-enoyl-ACP + H+ + NADH -> 12-methyl-tetra-decanoyl-ACP + NAD+ | cytoplasm | 1.3.1.9 | LRU_RS03305 | -
12-methyl-tetra-decanoyl-ACPmalonyl-[acyl-carrier-protein] C-acyltransferase (decarboxylating) | 12-methyl-tetra-decanoyl-ACP + H+ + Malonyl-[acyl-carrier protein] -> 14-methyl-3-oxo-hexa-decanoyl-ACP + acyl carrier protein + CO2 | cytoplasm | 2.3.1.41 | LRU_RS03335 and (LRU_RS03355 or LRU_RS10470) | -
14-methyl-3-oxo-hexa-decanoyl-ACPNADP+ oxidoreductase | 14-methyl-3-oxo-hexa-decanoyl-ACP + H+ + NADPH <-> 14-methyl-3-hydroxy-hexa-decanoyl-ACP + NADP+ | cytoplasm | 1.1.1.100 | LRU_RS00290 or LRU_RS03340 or LRU_RS06365 | -
14-methyl-3-hydroxy-hexa-decanoyl-ACP hydro-lyase | 14-methyl-3-hydroxy-hexa-decanoyl-ACP -> 14-methyl-trans-hexa-dec-2-enoyl-ACP + H2O | cytoplasm | 4.2.1.59 | - | -
14-methyl-trans-hexa-dec-2-enoyl-ACPNAD+ oxidoreductase (A-specific) | 14-methyl-trans-hexa-dec-2-enoyl-ACP + H+ + NADH -> 14-methyl-hexa-decanoyl-ACP + NAD+ | cytoplasm | 1.3.1.9 | LRU_RS03305 | -
enoyl-[acyl-carrier-protein] reductase (NADH) (n-C10:0) | H+ + NADH + trans-Dec-2-enoyl-[acyl-carrier protein] -> Decanoyl-ACP (n-C10:0ACP) + NAD+ | cytoplasm | 1.3.1.9 | LRU_RS03305 | -
3-oxoacyl-[acyl-carrier-protein] synthase (n-C12:0) | Decanoyl-ACP (n-C10:0ACP) + H+ + Malonyl-[acyl-carrier protein] -> 3-Oxododecanoyl-[acyl-carrier protein] + acyl carrier protein + CO2 | cytoplasm | 2.3.1.41 | (LRU_RS10470 or LRU_RS03355) and LRU_RS03335 | -
3-oxoacyl-[acyl-carrier-protein] reductase (n-C12:0) | 3-Oxododecanoyl-[acyl-carrier protein] + H+ + NADPH <-> (R)-3-Hydroxydodecanoyl-[acyl-carrier protein] + NADP+ | cytoplasm | 1.1.1.100 | LRU_RS06365 or LRU_RS03340 or LRU_RS00290 or WP_003694561.1 | -
10-methyl-trans-undec-2-enoyl-ACPNAD+ oxidoreductase (A-specific) | 10-methyl-trans-undec-2-enoyl-ACP + H+ + NADH -> 10-methyl-undecanoyl-ACP + NAD+ | cytoplasm | 1.3.1.9 | LRU_RS03305 | -
10-methyl-undecanoyl-ACPmalonyl-[acyl-carrier-protein] C-acyltransferase (decarboxylating) | 10-methyl-undecanoyl-ACP + H+ + Malonyl-[acyl-carrier protein] -> 12-methyl-3-oxo-tridecanoyl-ACP + acyl carrier protein + CO2 | cytoplasm | 2.3.1.41 | LRU_RS03335 and (LRU_RS10470 or LRU_RS03355) | -
12-methyl-3-oxo-tridecanoyl-ACPNADP+ oxidoreductase | 12-methyl-3-oxo-tridecanoyl-ACP + H+ + NADPH <-> 12-methyl-3-hydroxy-tridecanoyl-ACP + NADP+ | cytoplasm | 1.1.1.100 | LRU_RS00290 or LRU_RS06365 or LRU_RS03340 | -
enoyl-[acyl-carrier-protein] reductase (NADH) (n-C12:0) | H+ + NADH + trans-Dodec-2-enoyl-[acyl-carrier protein] -> Dodecanoyl-ACP (n-C12:0ACP) + NAD+ | cytoplasm | 1.3.1.9 | LRU_RS03305 | -
3-oxoacyl-[acyl-carrier-protein] synthase (n-C14:0) | Dodecanoyl-ACP (n-C12:0ACP) + H+ + Malonyl-[acyl-carrier protein] -> 3-Oxotetradecanoyl-[acyl-carrier protein] + acyl carrier protein + CO2 | cytoplasm | 2.3.1.41 | LRU_RS03335 and (LRU_RS03355 or LRU_RS10470) | -
3-oxoacyl-[acyl-carrier-protein] reductase (n-C14:0) | 3-Oxotetradecanoyl-[acyl-carrier protein] + H+ + NADPH <-> (R)-3-Hydroxytetradecanoyl-[acyl-carrier protein] + NADP+ | cytoplasm | 1.1.1.100 | LRU_RS06365 or LRU_RS03340 or LRU_RS00290 or WP_003694561.1 | -
12-methyl-trans-tridec-2-enoyl-ACPNAD+ oxidoreductase (A-specific) | 12-methyl-trans-tridec-2-enoyl-ACP + H+ + NADH -> 12-methyl-tridecanoyl-ACP + NAD+ | cytoplasm | 1.3.1.9 | LRU_RS03305 | -
12-methyl-tridecanoyl-ACPmalonyl-[acyl-carrier-protein] C-acyltransferase (decarboxylating) | 12-methyl-tridecanoyl-ACP + H+ + Malonyl-[acyl-carrier protein] -> 14-methyl-3-oxo-pentadecanoyl-ACP + acyl carrier protein + CO2 | cytoplasm | 2.3.1.41 | LRU_RS03335 and (LRU_RS03355 or LRU_RS10470) | -
14-methyl-3-oxo-pentadecanoyl-ACPNADP+ oxidoreductase | 14-methyl-3-oxo-pentadecanoyl-ACP + H+ + NADPH <-> 14-methyl-3-hydroxy-pentadecanoyl-ACP + NADP+ | cytoplasm | 1.1.1.100 | LRU_RS00290 or LRU_RS03340 or LRU_RS06365 | -
enoyl-[acyl-carrier-protein] reductase (NADH) (n-C14:0) | H+ + NADH + trans-Tetradec-2-enoyl-[acyl-carrier protein] -> Myristoyl-ACP (n-C14:0ACP) + NAD+ | cytoplasm | 1.3.1.9 | LRU_RS03305 | -
3-oxoacyl-[acyl-carrier-protein] synthase (n-C16:0) | H+ + Malonyl-[acyl-carrier protein] + Myristoyl-ACP (n-C14:0ACP) -> 3-Oxohexadecanoyl-[acyl-carrier protein] + acyl carrier protein + CO2 | cytoplasm | 2.3.1.41 | (LRU_RS10470 or LRU_RS03355) and LRU_RS03335 | -
3-oxoacyl-[acyl-carrier-protein] reductase (n-C16:0) | 3-Oxohexadecanoyl-[acyl-carrier protein] + H+ + NADPH <-> R-3-hydroxypalmitoyl-[acyl-carrier protein] + NADP+ | cytoplasm | 1.1.1.100 | LRU_RS00290 or LRU_RS03340 or LRU_RS06365 or WP_003694561.1 | -
14-methyl-trans-pentadec-2-enoyl-ACPNAD+ oxidoreductase (A-specific) | 14-methyl-trans-pentadec-2-enoyl-ACP + H+ + NADH -> 14-methyl-pentadecanoyl-ACP + NAD+ | cytoplasm | 1.3.1.9 | LRU_RS03305 | -
enoyl-[acyl-carrier-protein] reductase (NADH) (n-C16:0) | H+ + NADH + trans-Hexadec-2-enoyl-[acyl-carrier protein] -> NAD+ + Palmitoyl-ACP (n-C16:0ACP) | cytoplasm | 1.3.1.9 | LRU_RS03305 | -
3-oxoacyl-[acyl-carrier-protein] synthase (n-C18:0) | H+ + Malonyl-[acyl-carrier protein] + Palmitoyl-ACP (n-C16:0ACP) -> 3-Oxooctadecanoyl-[acyl-carrier protein] + acyl carrier protein + CO2 | cytoplasm | 2.3.1.41 | (LRU_RS10470 or LRU_RS03355) and LRU_RS03335 | -
3-oxoacyl-[acyl-carrier-protein] reductase (n-C18:0) | 3-Oxooctadecanoyl-[acyl-carrier protein] + H+ + NADPH <-> (R)-3-Hydroxyoctadecanoyl-[acyl-carrier protein] + NADP+ | cytoplasm | 1.1.1.100 | LRU_RS03340 or LRU_RS06365 or LRU_RS00290 | -
enoyl-[acyl-carrier-protein] reductase (NADH) (n-C18:0) | H+ + NADH + trans-octadec-2-enoyl-[acyl-carrier protein] -> NAD+ + Octadecanoyl-ACP (n-C18:0ACP) | cytoplasm | 1.3.1.9 | LRU_RS03305 | -
enoyl-[acyl-carrier-protein] reductase (NADH) (n-C4:0) | But-2-enoyl-[acyl-carrier protein] + H+ + NADH -> Butyryl-ACP (n-C4:0ACP) + NAD+ | cytoplasm | 1.3.1.9 | LRU_RS03305 | -
3-oxoacyl-[acyl-carrier-protein] synthase (n-C6:0) | Butyryl-ACP (n-C4:0ACP) + H+ + Malonyl-[acyl-carrier protein] -> 3-Oxohexanoyl-[acyl-carrier protein] + acyl carrier protein + CO2 | cytoplasm | 2.3.1.41 | LRU_RS03335 and (LRU_RS03355 or LRU_RS10470) | -
3-oxoacyl-[acyl-carrier-protein] reductase (n-C6:0) | 3-Oxohexanoyl-[acyl-carrier protein] + H+ + NADPH <-> (R)-3-Hydroxyhexanoyl-[acyl-carrier protein] + NADP+ | cytoplasm | 1.1.1.100 | LRU_RS03340 or LRU_RS06365 or LRU_RS00290 or WP_003694561.1 | -
4-methyl-trans-pent-2-enoyl-ACPNAD+ oxidoreductase (A-specific) | 4-methyl-trans-pent-2-enoyl-ACP + H+ + NADH -> 4-methyl-pentanoyl-ACP + NAD+ | cytoplasm | 1.3.1.9 | LRU_RS03305 | -
4-methyl-pentanoyl-ACPmalonyl-[acyl-carrier-protein] C-acyltransferase (decarboxylating) | 4-methyl-pentanoyl-ACP + H+ + Malonyl-[acyl-carrier protein] -> 6-methyl-3-oxo-heptanoyl-ACP + acyl carrier protein + CO2 | cytoplasm | 2.3.1.41 | (LRU_RS03355 or LRU_RS10470) and LRU_RS03335 | -
6-methyl-3-oxo-heptanoyl-ACPNADP+ oxidoreductase | 6-methyl-3-oxo-heptanoyl-ACP + H+ + NADPH <-> 6-methyl-3-hydroxy-heptanoyl-ACP + NADP+ | cytoplasm | 1.1.1.100 | LRU_RS00290 or LRU_RS06365 or LRU_RS03340 | -
enoyl-[acyl-carrier-protein] reductase (NADH) (n-C6:0) | H+ + NADH + trans-Hex-2-enoyl-[acyl-carrier protein] -> Hexanoyl-ACP (n-C6:0ACP) + NAD+ | cytoplasm | 1.3.1.9 | LRU_RS03305 | -
3-oxoacyl-[acyl-carrier-protein] synthase (n-C8:0) | H+ + Hexanoyl-ACP (n-C6:0ACP) + Malonyl-[acyl-carrier protein] -> 3-Oxooctanoyl-[acyl-carrier protein] + acyl carrier protein + CO2 | cytoplasm | 2.3.1.41 | LRU_RS03335 and (LRU_RS10470 or LRU_RS03355) | -
3-oxoacyl-[acyl-carrier-protein] reductase (n-C8:0) | 3-Oxooctanoyl-[acyl-carrier protein] + H+ + NADPH <-> (R)-3-Hydroxyoctanoyl-[acyl-carrier protein] + NADP+ | cytoplasm | 1.1.1.100 | LRU_RS03340 or LRU_RS06365 or LRU_RS00290 or WP_003694561.1 | -
6-methyl-trans-hept-2-enoyl-ACPNAD+ oxidoreductase (A-specific) | 6-methyl-trans-hept-2-enoyl-ACP + H+ + NADH -> 6-methyl-heptanoyl-ACP + NAD+ | cytoplasm | 1.3.1.9 | LRU_RS03305 | -
6-methyl-heptanoyl-ACPmalonyl-[acyl-carrier-protein] C-acyltransferase (decarboxylating) | 6-methyl-heptanoyl-ACP + H+ + Malonyl-[acyl-carrier protein] -> 8-methyl-3-oxo-nonanoyl-ACP + acyl carrier protein + CO2 | cytoplasm | 2.3.1.41 | (LRU_RS10470 or LRU_RS03355) and LRU_RS03335 | -
8-methyl-3-oxo-nonanoyl-ACPNADP+ oxidoreductase | 8-methyl-3-oxo-nonanoyl-ACP + H+ + NADPH <-> 8-methyl-3-hydroxy-nonanoyl-ACP + NADP+ | cytoplasm | 1.1.1.100 | LRU_RS00290 or LRU_RS03340 or LRU_RS06365 | -
enoyl-[acyl-carrier-protein] reductase (NADH) (n-C8:0) | H+ + NADH + trans-Oct-2-enoyl-[acyl-carrier protein] -> NAD+ + Octanoyl-ACP (n-C8:0ACP) | cytoplasm | 1.3.1.9 | LRU_RS03305 | -
3-oxoacyl-[acyl-carrier-protein] synthase (n-C10:0) | H+ + Malonyl-[acyl-carrier protein] + Octanoyl-ACP (n-C8:0ACP) -> 3-Oxodecanoyl-[acyl-carrier protein] + acyl carrier protein + CO2 | cytoplasm | 2.3.1.41 | (LRU_RS03355 or LRU_RS10470) and LRU_RS03335 | -
3-oxoacyl-[acyl-carrier-protein] reductase (n-C10:0) | 3-Oxodecanoyl-[acyl-carrier protein] + H+ + NADPH <-> (R)-3-Hydroxydecanoyl-[acyl-carrier protein] + NADP+ | cytoplasm | 1.1.1.100 | LRU_RS00290 or LRU_RS06365 or LRU_RS03340 or WP_003694561.1 | -
8-methyl-trans-non-2-enoyl-ACPNAD+ oxidoreductase (A-specific) | 8-methyl-trans-non-2-enoyl-ACP + H+ + NADH -> 8-methyl-nonanoyl-ACP + NAD+ | cytoplasm | 1.3.1.9 | LRU_RS03305 | -
8-methyl-nonanoyl-ACPmalonyl-[acyl-carrier-protein] C-acyltransferase (decarboxylating) | 8-methyl-nonanoyl-ACP + H+ + Malonyl-[acyl-carrier protein] -> 10-methyl-3-oxo-undecanoyl-ACP + acyl carrier protein + CO2 | cytoplasm | 2.3.1.41 | LRU_RS03335 and (LRU_RS10470 or LRU_RS03355) | -
10-methyl-3-oxo-undecanoyl-ACPNADP+ oxidoreductase | 10-methyl-3-oxo-undecanoyl-ACP + H+ + NADPH <-> 10-methyl-3-hydroxy-undecanoyl-ACP + NADP+ | cytoplasm | 1.1.1.100 | LRU_RS06365 or LRU_RS03340 or LRU_RS00290 | -
3-hydroxyacyl-CoA dehydratase (3-hydroxybutanoyl-CoA) | (S)-3-hydroxybutanoyl-CoA(4-) <-> crotonoyl-CoA(4-) + H2O | cytoplasm | 4.2.1.17 | WP_003693757.1 | -
3-hydroxyacyl-CoA dehydratase (3-hydroxyisobutyryl-CoA) | 2-Methylprop-2-enoyl-CoA + H2O -> (S)-3-Hydroxyisobutyryl-CoA | cytoplasm | 4.2.1.17 | WP_003693757.1 | -
3-hydroxyacyl-CoA dehydratase (3-hydroxyoctanoyl-CoA) | (S)-3-Hydroxyoctanoyl-CoA <-> H2O + trans-Oct-2-enoyl-CoA | cytoplasm | 4.2.1.17 | WP_003693757.1 | -
3-hydroxyacyl-CoA dehydratase (3-hydroxydecanoyl-CoA) | (S)-3-Hydroxydecanoyl-CoA <-> trans-Dec-2-enoyl-CoA + H2O | cytoplasm | 4.2.1.17 | WP_003693757.1 | -
3-hydroxyacyl-CoA dehydratase (3-hydroxydodecanoyl-CoA) | (S)-3-Hydroxydodecanoyl-CoA <-> trans-Dodec-2-enoyl-CoA + H2O | cytoplasm | 4.2.1.17 | WP_003693757.1 | -
3-hydroxyacyl-CoA dehydratase (3-hydroxytetradecanoyl-CoA) | (S)-3-Hydroxytetradecanoyl-CoA <-> H2O + trans-Tetradec-2-enoyl-CoA | cytoplasm | 4.2.1.17 | WP_003693757.1 | -
3-hydroxyacyl-CoA dehydratase (3-hydroxyhexadecanoyl-CoA) | (S)-3-Hydroxyhexadecanoyl-CoA <-> H2O + trans-Hexadec-2-enoyl-CoA | cytoplasm | 4.2.1.17 | WP_003693757.1 | -
2-Methylprop-2-enoyl-CoA (2-Methylbut-2-enoyl-CoA) | 2-methylcrotonoyl-CoA(4-) + H2O <-> (2S,3S)-3-hydroxy-2-methylbutanoyl-CoA(4-) | cytoplasm | 4.2.1.17 | WP_003693757.1 | -
beta-ketoacyl-ACP synthase | Acetyl-ACP + H+ + Malonyl-[acyl-carrier protein] -> acyl carrier protein + Acetoacetyl-ACP + CO2 | cytoplasm | 2.3.1.41 | (LRU_RS10470 or LRU_RS03355) and LRU_RS03335 | -
3-oxoacyl-[acyl-carrier-protein] reductase (n-C4:0) | Acetoacetyl-ACP + H+ + NADPH <-> (3R)-3-Hydroxyacyl-[acyl-carrier protein] + NADP+ | cytoplasm | 1.1.1.100 | LRU_RS03340 or LRU_RS06365 or LRU_RS00290 or WP_003694561.1 | -
Fatty acid biosynthesis (n-C18:0) | Acetoacetyl-ACP + 23 H+ + 7 Malonyl-[acyl-carrier protein] + 16 NADPH -> 7 acyl carrier protein + 7 CO2 + 8 H2O + 16 NADP+ + Octadecanoyl-ACP (n-C18:0ACP) | cytoplasm | - | - | -
Fatty Acid Synthase Polyunsaturated Fatty Acid Biosynthesis | 3-Oxostearoyl-ACP + H+ + NADPH -> 3-Hydroxystearoyl-ACP + NADP+ | cytoplasm | 2.3.1.85 | WP_003694561.1 | -

Subsystem: Fatty acid synthesis